Transport in an organism or community that the file does not name
Subsystem of E. coli iJR904 (bioasp/meneco-pp), a genome-scale metabolic model of an organism or community that the file does not name. It holds 46 reactions.
The model file names no subsystems; reactions are grouped by the subsystem or pathway that their identifiers have in BiGG, VMH, KEGG or MetaCyc, so a group may be only a fragment of its pathway.

- N-Acetyl-D-glucosamine [extraorganism] + Phosphoenolpyruvate [cytosol] -> Pyruvate [cytosol] + N-Acetyl-D-glucosamine 6-phosphate [cytosol]. N-Acetyl-D-glucosamine transport via PEP:Pyr PTS, no gene assigned.
- Adenosine [extraorganism] + H+ [extraorganism] -> H+ [cytosol] + Adenosine [cytosol]. Adenosine transport in via proton symport, no gene assigned.
- ala-L [extraorganism] + ATP C10H12N5O13P3 [cytosol] + H2O [cytosol] -> ADP C10H12N5O10P2 [cytosol] + H+ [cytosol] + ala-L [cytosol] + Phosphate [cytosol]. L-alanine transport via ABC system, no gene assigned.
- asp-L [extraorganism] + ATP C10H12N5O13P3 [cytosol] + H2O [cytosol] -> ADP C10H12N5O10P2 [cytosol] + H+ [cytosol] + asp-L [cytosol] + Phosphate [cytosol]. L-aspartate transport via ABC system (EC 3.6.3.21), no gene assigned.
- ATP C10H12N5O13P3 [cytosol] + Choline C5H14NO [extraorganism] + H2O [cytosol] -> Choline C5H14NO [cytosol] + ADP C10H12N5O10P2 [cytosol] + H+ [cytosol] + Phosphate [cytosol]. Choline transport via ABC system, no gene assigned.
- Cytosine [extraorganism] + H+ [extraorganism] -> H+ [cytosol] + Cytosine [cytosol]. Cytosine transport in via proton symport, no gene assigned.
- ATP C10H12N5O13P3 [cytosol] + cys-L [extraorganism] + H2O [cytosol] -> ADP C10H12N5O10P2 [cytosol] + H+ [cytosol] + cys-L [cytosol] + Phosphate [cytosol]. L-cysteine transport via ABC system (EC 3.6.3.21), no gene assigned.
- Cytidine [extraorganism] + H+ [extraorganism] -> H+ [cytosol] + Cytidine [cytosol]. Cytidine transport in via proton symport, no gene assigned.
- ala-D [extraorganism] + H+ [extraorganism] <-> H+ [cytosol] + ala-D [cytosol]. D-alanine transport via proton symport, no gene assigned.
- Galactitol [extraorganism] + Phosphoenolpyruvate [cytosol] -> Pyruvate [cytosol] + Galactitol 1-phosphate [cytosol]. Galactitol transport via PEP:Pyr PTS, no gene assigned.
- D-Galacturonate [extraorganism] + H+ [extraorganism] <-> D-Galacturonate [cytosol] + H+ [cytosol]. D-galacturonate transport via proton symport, reversible, no gene assigned.
- D-Glucosamine [extraorganism] + Phosphoenolpyruvate [cytosol] -> Pyruvate [cytosol] + D-Glucosamine 6-phosphate [cytosol]. D-glucosamine transport via PEP:Pyr PTS, no gene assigned.
- D-Gluconate [extraorganism] + H+ [extraorganism] <-> H+ [cytosol] + D-Gluconate [cytosol]. D-gluconate transport via proton symport, reversible, no gene assigned.
- glc-D [extraorganism] + Phosphoenolpyruvate [cytosol] -> Pyruvate [cytosol] + D-Glucose 6-phosphate [cytosol]. D-glucose transport via PEP:Pyr PTS, no gene assigned.
- ATP C10H12N5O13P3 [cytosol] + gln-L [extraorganism] + H2O [cytosol] -> ADP C10H12N5O10P2 [cytosol] + H+ [cytosol] + Phosphate [cytosol] + gln-L [cytosol]. L-glutamine transport via ABC system (EC 3.6.3.21), no gene assigned.
- ATP C10H12N5O13P3 [cytosol] + glu-L [extraorganism] + H2O [cytosol] -> ADP C10H12N5O10P2 [cytosol] + H+ [cytosol] + glu-L [cytosol] + Phosphate [cytosol]. L-glutamate transport via ABC system (EC 3.6.3.21), no gene assigned.
- glu-L [extraorganism] + H+ [extraorganism] <-> H+ [cytosol] + glu-L [cytosol]. L glutamate transport via proton symport  reversible, no gene assigned.
- ATP C10H12N5O13P3 [cytosol] + Glycine betaine [extraorganism] + H2O [cytosol] -> ADP C10H12N5O10P2 [cytosol] + H+ [cytosol] + Glycine betaine [cytosol] + Phosphate [cytosol]. Glycine betaine transport via ABC system, no gene assigned.
- Glycine betaine [extraorganism] + H+ [extraorganism] <-> H+ [cytosol] + Glycine betaine [cytosol]. Glycine betaine transport via proton symport, reversible, no gene assigned.
- ATP C10H12N5O13P3 [cytosol] + Glycerol 3-phosphate [extraorganism] + H2O [cytosol] -> ADP C10H12N5O10P2 [cytosol] + H+ [cytosol] + Phosphate [cytosol] + Glycerol 3-phosphate [cytosol]. Sn-Glycerol 3-phosphate transport via ABC system (EC 3.6.3.20), no gene assigned.
- Glycerol 3-phosphate [extraorganism] + Phosphate [cytosol] -> Phosphate [extraorganism] + Glycerol 3-phosphate [cytosol]. Glycerol-3-phosphate : phosphate antiporter, no gene assigned.
- H+ [extraorganism] + his-L [extraorganism] <-> H+ [cytosol] + his-L [cytosol]. L histidine reversible transport via proton symport, no gene assigned.
- ATP C10H12N5O13P3 [cytosol] + H2O [cytosol] + ile-L [extraorganism] -> ADP C10H12N5O10P2 [cytosol] + H+ [cytosol] + Phosphate [cytosol] + ile-L [cytosol]. L-isoleucine transport via ABC system, no gene assigned.
- H+ [extraorganism] + Inosine [extraorganism] -> H+ [cytosol] + Inosine [cytosol]. Inosine transport in via proton symport, no gene assigned.
- ATP C10H12N5O13P3 [cytosol] + H2O [cytosol] + Potassium [extraorganism] -> ADP C10H12N5O10P2 [cytosol] + H+ [cytosol] + Phosphate [cytosol] + Potassium [cytosol]. Potassium ABC transporter (EC 3.6.3.10, 3.6.3.12), no gene assigned.
- H+ [extraorganism] + leu-L [extraorganism] <-> leu-L [cytosol] + H+ [cytosol]. L leucine reversible transport via proton symport, no gene assigned.
- ATP C10H12N5O13P3 [cytosol] + H2O [cytosol] + Maltotriose C18H32O16 [extraorganism] -> ADP C10H12N5O10P2 [cytosol] + Maltotriose C18H32O16 [cytosol] + H+ [cytosol] + Phosphate [cytosol]. Maltotriose transport via ABC system (EC 3.6.3), no gene assigned.
- ATP C10H12N5O13P3 [cytosol] + H2O [cytosol] + Maltose C12H22O11 [extraorganism] -> ADP C10H12N5O10P2 [cytosol] + H+ [cytosol] + Phosphate [cytosol] + Maltose C12H22O11 [cytosol]. Maltose transport via ABC system (EC 3.6.3.19), no gene assigned.
- D-Mannose [extraorganism] + Phosphoenolpyruvate [cytosol] -> Pyruvate [cytosol] + D-Mannose 6-phosphate [cytosol]. D-mannose transport via PEP:Pyr PTS, no gene assigned.
- ATP C10H12N5O13P3 [cytosol] + H2O [cytosol] + met-D [extraorganism] -> ADP C10H12N5O10P2 [cytosol] + H+ [cytosol] + Phosphate [cytosol] + met-D [cytosol]. D-methionine transport via ABC system, no gene assigned.
- ATP C10H12N5O13P3 [cytosol] + H2O [cytosol] + met-L [extraorganism] -> ADP C10H12N5O10P2 [cytosol] + H+ [cytosol] + Phosphate [cytosol] + met-L [cytosol]. L-methionine transport via ABC system, no gene assigned.
- D-Mannitol [extraorganism] + Phosphoenolpyruvate [cytosol] -> Pyruvate [cytosol] + D-Mannitol 1-phosphate [cytosol]. Mannitol transport via PEP:Pyr PTS, no gene assigned.
- Nitrite [cytosol] + Nitrate [extraorganism] -> Nitrate [cytosol] + Nitrite [extraorganism]. Nitrate transport in via nitrite antiport, no gene assigned.
- H+ [extraorganism] + Octadecanoate (n-C18:0) [extraorganism] -> H+ [cytosol] + Octadecanoate (n-C18:0) [cytosol]. Octadecanoate transport via proton symport, no gene assigned.
- ATP C10H12N5O13P3 [cytosol] + H2O [cytosol] + Phosphate [extraorganism] -> ADP C10H12N5O10P2 [cytosol] + H+ [cytosol] + 2 Phosphate [cytosol]. Phosphate transport via ABC system (EC 3.6.3.27), no gene assigned.
- ATP C10H12N5O13P3 [cytosol] + H2O [cytosol] + rib-D [extraorganism] -> ADP C10H12N5O10P2 [cytosol] + H+ [cytosol] + rib-D [cytosol] + Phosphate [cytosol]. D-ribose transport via ABC system (EC 3.6.3.17), no gene assigned.
- Phosphoenolpyruvate [cytosol] + Sucrose C12H22O11 [extraorganism] -> Pyruvate [cytosol] + Sucrose 6-phosphate [cytosol]. Sucrose transport via PEP:Pyr PTS, no gene assigned.
- ATP C10H12N5O13P3 [cytosol] + H2O [cytosol] + Sulfate [extraorganism] -> ADP C10H12N5O10P2 [cytosol] + H+ [cytosol] + Sulfate [cytosol] + Phosphate [cytosol]. Sulfate transport via ABC system (EC 3.6.3.25), no gene assigned.
- Succinate [cytosol] + tartr-L [extraorganism] <-> tartr-L [cytosol] + Succinate [extraorganism]. Tartrate/succinate antiporter, no gene assigned.
- ATP C10H12N5O13P3 [cytosol] + H2O [cytosol] + Taurine C2H7NO3S [extraorganism] -> ADP C10H12N5O10P2 [cytosol] + H+ [cytosol] + Taurine C2H7NO3S [cytosol] + Phosphate [cytosol]. Taurine transport via ABC system (EC 3.6.3.36), no gene assigned.
- H+ [extraorganism] + thr-L [extraorganism] <-> thr-L [cytosol] + H+ [cytosol]. L threonine reversible transport via proton symport, no gene assigned.
- Phosphoenolpyruvate [cytosol] + Trehalose [extraorganism] -> Alpha,alpha'-Trehalose 6-phosphate [cytosol] + Pyruvate [cytosol]. Trehalose transport via PEP:Pyr PTS (EC 2.7.1.69), no gene assigned.
- H+ [extraorganism] + tyr-L [extraorganism] <-> tyr-L [cytosol] + H+ [cytosol]. L tyrosine reversible transport via proton symport, no gene assigned.
- ATP C10H12N5O13P3 [cytosol] + H2O [cytosol] + val-L [extraorganism] -> ADP C10H12N5O10P2 [cytosol] + H+ [cytosol] + val-L [cytosol] + Phosphate [cytosol]. L-valine transport via ABC system, no gene assigned.
- H+ [extraorganism] + val-L [extraorganism] <-> H+ [cytosol] + val-L [cytosol]. L valine reversible transport via proton symport, no gene assigned.
- H+ [extraorganism] + xyl-D [extraorganism] -> H+ [cytosol] + xyl-D [cytosol]. D-xylose transport in via proton symport, no gene assigned.